NT5042 (franciscozorrilla/melanie_screen_GEMs): Citric Acid Cycle
Organism: an organism or community that the file does not name
5 reactions and 8 genes.
The model file names no subsystems; reactions are grouped by the subsystem or pathway that their identifiers have in BiGG, VMH, KEGG or MetaCyc, so a group may be only a fragment of its pathway.

1. 2-Oxogluterate dehydrogenase (AKGDH), EC 2.3.1.61
   2-Oxoglutarate + Coenzyme A + Nicotinamide adenine dinucleotide → CO2 + Nicotinamide adenine dinucleotide - reduced + Succinyl-CoA  (cytosol)
   Genes: NC_011352_1_27 or NC_014334_2_1176

2. Succinyl-CoA synthetase (ADP-forming) (SUCOAS), EC 6.2.1.5
   ATP + Coenzyme A + Succinate ⇌ ADP + Phosphate + Succinyl-CoA  (cytosol)

3. Citrate lyase (CITL), EC 4.1.3.6
   Citrate → Acetate + Oxaloacetate  (cytosol)
   Genes: NC_014334_2_1691 or NC_014334_2_1692 or NC_014334_2_1693 or NC_014334_2_1694 or (NC_014334_2_1692 and NC_014334_2_1693) or (NC_014334_2_1692 and NC_014334_2_1694) or (NC_014334_2_1693 and NC_014334_2_1694) or (NC_014334_2_1692 and NC_014334_2_1693 and NC_014334_2_1694)

4. Malate dehydrogenase (MDH), EC 1.1.1.37
   L-Malate + Nicotinamide adenine dinucleotide ⇌ H+ + Nicotinamide adenine dinucleotide - reduced + Oxaloacetate  (cytosol)
   Genes: NC_014334_2_520

5. Fumarase (FUM), EC 4.2.1.2
   Fumarate + H2O ⇌ L-Malate  (cytosol)
   Genes: NC_014334_2_2173